Lactobacillus sp. UMNPBX9 (Tjmoutinho/Lactobacillus): Drug metabolism - cytochrome P450
Organism: Lactobacillus sp. UMNPBX9
3 reactions and 3 genes.
The model file names no subsystems; reactions are grouped by the subsystem or pathway that their identifiers have in BiGG, VMH, KEGG or MetaCyc, so a group may be only a fragment of its pathway.

- NAD + 4-Hydroxy-5-phenyltetrahydro-1,3-oxazin-2-one ⇌ NADH + H+ + 5-Phenyl-1,3-oxazinane-2,4-dione in the cytosol. 4-hydroxy-5-phenyltetrahydro-1,3-oxazin-2-one:NAD+ oxidoreductase (EC 1.1.1.1), encoded by 2042038_._3_._peg_._1808 or 2042038_._3_._peg_._284 or 2042038_._3_._peg_._301.
- NADH + H+ + Aldophosphamide ⇌ NAD + Alcophosphamide in the cytosol. alcophosphamide:NAD+ oxidoreductase (EC 1.1.1.1), encoded by 2042038_._3_._peg_._1808 or 2042038_._3_._peg_._284 or 2042038_._3_._peg_._301.
- NAD + 2-Phenyl-1,3-propanediol monocarbamate ⇌ NADH + H+ + 3-Carbamoyl-2-phenylpropionaldehyde in the cytosol. 2-phenyl-1,3-propanediol monocarbamate:NAD+ oxidoreductase (EC 1.1.1.1), encoded by 2042038_._3_._peg_._1808 or 2042038_._3_._peg_._284 or 2042038_._3_._peg_._301.

Genes: 2042038_._3_._peg_._1808, 2042038_._3_._peg_._284, 2042038_._3_._peg_._301